One subsystem of AGORA2 Escherichia coli 99 0816, a genome-scale metabolic model of Escherichia coli 99 0816, version 2.01: 18 reactions and 11 genes.

reaction | equation | compartment | EC | gene rule | PMID
Hydrolysis of L-alanyl-L-aspartate | L-alanyl-L-aspartate + Water <=> L-alanine + L-aspartate | cytosol | 3.4.11.23 | (BC70_RS22755 or WP_001018194.1) or BC70_RS00830 or BC70_RS09750 or BC70_RS11440 or BC70_RS22250 or (BC70_RS27010 or BC70_RS27005) or (BC70_RS09120 or WP_000133587.1) or (BC70_RS27010 or BC70_RS00615 or BC70_RS27005) | -
Hydrolysis of L-alanyl-L-glutamine | L-alanyl-L-glutamine + Water <=> L-alanine + L-glutamine | cytosol | 3.4.11.23 | (BC70_RS22755 or WP_001018194.1) or BC70_RS00830 or BC70_RS09750 or BC70_RS11440 or BC70_RS22250 or (BC70_RS27010 or BC70_RS27005) or (BC70_RS09120 or WP_000133587.1) or (BC70_RS27005 or BC70_RS00615 or BC70_RS27010) | -
Hydrolysis of L-alanyl-L-glutamate | L-alanyl-L-glutamate + Water <=> L-alanine + L-glutamate | cytosol | 3.4.11.23 | (WP_001018194.1 or BC70_RS22755) or BC70_RS00830 or BC70_RS09750 or BC70_RS11440 or BC70_RS22250 or (BC70_RS27010 or BC70_RS27005) or (WP_000133587.1 or BC70_RS09120) or (BC70_RS00615 or BC70_RS27005 or BC70_RS27010) | -
Hydrolysis of L-alanylglycine | L-alanylglycine + Water <=> L-alanine + Glycine | cytosol | 3.4.11.23 | (BC70_RS22755 or WP_001018194.1) or BC70_RS00830 or BC70_RS09750 or BC70_RS11440 or BC70_RS22250 or (BC70_RS27010 or BC70_RS27005) or (BC70_RS09120 or WP_000133587.1) or (BC70_RS00615 or BC70_RS27005 or BC70_RS27010) | -
Hydrolysis of L-alanyl-L-histidine | L-alanyl-L-histidine + Water <=> L-alanine + L-histidine | cytosol | 3.4.11.23 | (BC70_RS22755 or WP_001018194.1) or BC70_RS00830 or BC70_RS09750 or BC70_RS11440 or BC70_RS22250 or (BC70_RS27005 or BC70_RS27010) or (WP_000133587.1 or BC70_RS09120) or (BC70_RS27010 or BC70_RS27005 or BC70_RS00615) | -
Hydrolysis of L-alanyl-L-leucine | L-alanyl-L-leucine + Water <=> L-alanine + L-leucine | cytosol | 3.4.11.23 | (BC70_RS22755 or WP_001018194.1) or BC70_RS00830 or BC70_RS09750 or BC70_RS11440 or BC70_RS22250 or (BC70_RS27010 or BC70_RS27005) or (BC70_RS09120 or WP_000133587.1) or (BC70_RS00615 or BC70_RS27005 or BC70_RS27010) | -
Hydrolysis of L-alanyl-L-threonine | L-alanyl-L-threonine + Water <=> L-alanine + L-threonine | cytosol | 3.4.11.23 | (BC70_RS22755 or WP_001018194.1) or BC70_RS00830 or BC70_RS09750 or BC70_RS11440 or BC70_RS22250 or (BC70_RS27010 or BC70_RS27005) or (WP_000133587.1 or BC70_RS09120) or (BC70_RS00615 or BC70_RS27005 or BC70_RS27010) | -
Hydrolysis of L-methionyl-L-alanine | Water + L-methionyl-L-alanine <=> L-alanine + L-methionine | cytosol | 3.4.11.23 | (WP_001018194.1 or BC70_RS22755) or BC70_RS00830 or BC70_RS09750 or BC70_RS11440 or BC70_RS22250 or (BC70_RS27010 or BC70_RS27005) or (WP_000133587.1 or BC70_RS09120) or (BC70_RS00615 or BC70_RS27005 or BC70_RS27010) | -
Hydrolysis of Glycyl-L-methionine | Glycyl-L-methionine + Water <=> Glycine + L-methionine | cytosol | 3.4.11.23 | (WP_001018194.1 or BC70_RS22755) or BC70_RS00830 or BC70_RS09750 or BC70_RS11440 or BC70_RS22250 or (BC70_RS27010 or BC70_RS27005) or (BC70_RS09120 or WP_000133587.1) or (BC70_RS27010 or BC70_RS27005 or BC70_RS00615) | -
Hydrolysis of Glycyl-L-asparagine | Glycyl-L-asparagine + Water <=> L-asparagine + Glycine | cytosol | 3.4.11.23 | (WP_001018194.1 or BC70_RS22755) or BC70_RS00830 or BC70_RS09750 or BC70_RS11440 or BC70_RS22250 or (BC70_RS27010 or BC70_RS27005) or (BC70_RS09120 or WP_000133587.1) or (BC70_RS27005 or BC70_RS00615 or BC70_RS27010) | -
Hydrolysis of Glycyl-L-aspartate | Glycyl-L-aspartate + Water <=> L-aspartate + Glycine | cytosol | 3.4.11.23 | (BC70_RS22755 or WP_001018194.1) or BC70_RS00830 or BC70_RS09750 or BC70_RS11440 or BC70_RS22250 or (BC70_RS27005 or BC70_RS27010) or (WP_000133587.1 or BC70_RS09120) or (BC70_RS27005 or BC70_RS00615 or BC70_RS27010) | -
Hydrolysis of Glycyl-L-glutamine | Glycyl-L-glutamine + Water <=> L-glutamine + Glycine | cytosol | 3.4.11.23 | (BC70_RS22755 or WP_001018194.1) or BC70_RS00830 or BC70_RS09750 or BC70_RS11440 or BC70_RS22250 or (BC70_RS27010 or BC70_RS27005) or (BC70_RS09120 or WP_000133587.1) or (BC70_RS27005 or BC70_RS00615 or BC70_RS27010) | -
Hydrolysis of Glycyl-L-glutamate | Glycyl-L-glutamate + Water <=> L-glutamate + Glycine | cytosol | 3.4.11.23 | (BC70_RS22755 or WP_001018194.1) or BC70_RS00830 or BC70_RS09750 or BC70_RS11440 or BC70_RS22250 or (BC70_RS27005 or BC70_RS27010) or (BC70_RS09120 or WP_000133587.1) or (BC70_RS27005 or BC70_RS00615 or BC70_RS27010) | -
Hydrolysis of Glycylleucine | Glycylleucine + Water <=> Glycine + L-leucine | cytosol | 3.4.11.2 | (BC70_RS22755 or WP_001018194.1) or BC70_RS00830 or BC70_RS09750 or BC70_RS11440 or BC70_RS22250 or (BC70_RS27010 or BC70_RS27005) or (BC70_RS09120 or WP_000133587.1) or (BC70_RS00615 or BC70_RS27005 or BC70_RS27010) | -
Hydrolysis of Glycylphenylalanine | Glycylphenylalanine + Water <=> Glycine + L-phenylalanine | cytosol | 3.4.11.2 | (WP_001018194.1 or BC70_RS22755) or BC70_RS00830 or BC70_RS09750 or BC70_RS11440 or BC70_RS22250 or (BC70_RS27010 or BC70_RS27005) or (WP_000133587.1 or BC70_RS09120) or (BC70_RS27010 or BC70_RS27005 or BC70_RS00615) | -
Hydrolysis of Prolylglycine | Glycylproline + Water <=> Glycine + L-proline | cytosol | 3.4.13.18 | (WP_001018194.1 or BC70_RS22755) or BC70_RS00830 or BC70_RS09750 or BC70_RS11440 or BC70_RS22250 or (BC70_RS27005 or BC70_RS27010) or (BC70_RS09120 or WP_000133587.1) or (BC70_RS27010 or BC70_RS27005 or BC70_RS00615) | -
Hydrolysis of Glycyl-L-tyrosine | Glycyl-L-tyrosine + Water <=> Glycine + L-tyrosine | cytosol | 3.4.11.23 | (BC70_RS22755 or WP_001018194.1) or BC70_RS00830 or BC70_RS09750 or BC70_RS11440 or BC70_RS22250 or (BC70_RS27005 or BC70_RS27010) or (BC70_RS09120 or WP_000133587.1) or (BC70_RS00615 or BC70_RS27005 or BC70_RS27010) | -
Gly-Cys aminopeptidase | Gly-Cys + Water => L-cysteine + Glycine | cytosol | - | (WP_001018194.1 or BC70_RS22755) or BC70_RS00830 or BC70_RS09750 or BC70_RS11440 or BC70_RS22250 or (BC70_RS27005 or BC70_RS27010) or (WP_000133587.1 or BC70_RS09120) or (BC70_RS27010 or BC70_RS27005 or BC70_RS00615) | -

Genes: BC70_RS22755, WP_001018194.1, BC70_RS00830, BC70_RS09750, BC70_RS11440, BC70_RS22250, BC70_RS27010, BC70_RS27005, BC70_RS09120, WP_000133587.1, BC70_RS00615

Subsystem: Peptide metabolism